Propionibacterium avidum 44067 (epalanques/MSBHH): Phenylalanine metabolism
Organism: Cutibacterium avidum 44067
11 reactions and 13 genes.

1. 3-deoxy-D-arabino-heptulosonate 7-phosphate synthetase, EC 4.1.2.15
   Water + Phosphoenolpyruvate + D-Erythrose 4-phosphate -> hydrogenphosphate + 2-Dehydro-3-deoxy-D-arabino-heptonate 7-phosphate  (cytosol)
   Genes: unknown genes and g.30858.CDS.1591

2. 3-dehydroquinate synthase, EC 4.2.3.4
   2-Dehydro-3-deoxy-D-arabino-heptonate 7-phosphate -> hydrogenphosphate + 3-Dehydroquinate  (cytosol)
   Genes: g.30858.CDS.1202

3. 3-dehydroquinate dehydratase, irreversible, EC 4.2.1.10
   3-Dehydroquinate -> Water + 3-Dehydroshikimate  (cytosol)
   Genes: g.30858.CDS.360

4. shikimate dehydrogenase, EC 1.1.1.25
   proton + Nicotinamide adenine dinucleotide phosphate - reduced + 3-Dehydroshikimate <-> Nicotinamide adenine dinucleotide phosphate + Shikimate  (cytosol)
   Genes: g.30858.CDS.1355

5. shikimate kinase, EC 2.7.1.71
   ATP + Shikimate -> proton + ADP + Shikimate 5-phosphate  (cytosol)
   Genes: 1170318.3.peg.1040

6. 3-phosphoshikimate 1-carboxyvinyltransferase, EC 2.5.1.19
   Phosphoenolpyruvate + Shikimate 5-phosphate <-> hydrogenphosphate + 5-O-(1-Carboxyvinyl)-3-phosphoshikimate  (cytosol)
   Genes: 1170318.3.peg.949

7. chorismate synthase, EC 4.2.3.5
   5-O-(1-Carboxyvinyl)-3-phosphoshikimate -> hydrogenphosphate + chorismate  (cytosol)
   Genes: 1170318.3.peg.1041

8. chorismate mutase, EC 5.4.99.5
   chorismate -> Prephenate  (cytosol)
   Genes: 1170318.3.peg.433

9. L-arogenate:2-oxoglutarate aminotransferase, EC 2.6.1.57
   Oxaloacetate + L-Arogenate <-> L-aspartate(1-) + Prephenate  (cytosol)
   Genes: 1170318.3.peg.1071 or 1170318.3.peg.2138

10. prephenate dehydratase, EC 4.2.1.51
   proton + Prephenate -> Water + carbon dioxide + keto-phenylpyruvate  (cytosol)
   Genes: 1170318.3.peg.2313

11. phenylalanine transaminase, EC 2.6.1.58
   2-Oxoglutarate + L-phenylalanine <-> L-glutamate(1-) + keto-phenylpyruvate  (cytosol)
   Genes: g.30858.CDS.2349 and g.30858.CDS.1781